2015_08_04_model (marichards/methanococcus): NAD/NADP Cofactor Biosynthesis
Organism: an organism or community that the file does not name
9 reactions and 6 genes.

reaction | equation | compartment | EC | gene rule | PMID
quinolinate synthase | Iminoaspartate + Glycerone-phosphate => H + 2 H2O + Phosphate + Quinolinate | cytosol | 2.5.1.72 | mmp1242 | -
Nicotinate-nucleotide:pyrophosphate phosphoribosyltransferase | 2 H + Quinolinate + PRPP => CO2 + PPi + Nicotinate_ribonucleotide | cytosol | 2.4.2.19 | mmp0877 | -
ATP:nicotinamide-nucleotide adenylyltransferase | ATP + Nicotinate_ribonucleotide => PPi + Deamido-NAD | cytosol | 2.7.7.1, 2.7.7.18 | - | -
Deamino-NAD+:ammonia ligase (AMP-forming) | ATP + NH3 + Deamido-NAD => NAD + PPi + AMP | cytosol | 6.3.1.5 | mmp1349 | -
NAD kinase (dTTP) | NAD + TTP <=> NADP + dTDP | cytosol | 2.7.1.23 | mmp1489 | -
ADPribose ribophosphohydrolase | H2O + ADPribose => ribose-5-phosphate + AMP | cytosol | 3.6.1.13 | mmp0339 | -
ATP:nicotinamide-nucleotide adenylyltransferase | ATP + Nicotinamide_ribonucleotide <=> NAD + PPi | cytosol | 2.7.7.1, 2.7.7.18 | mmp1578 | -
ATP:NAD+ 2'-phosphotransferase | NAD + ATP <=> NADP + ADP | cytosol | 2.7.1.23 | mmp1489 | -
Nicotinate D-ribonucleotide:pyrophosphate phosphoribosyltransferase | H + Niacin + PRPP => PPi + Nicotinate_ribonucleotide | cytosol | 2.4.2.11 | - | -

Genes: mmp1242, mmp1489, mmp1349, mmp0339, mmp1578, mmp0877